De Novo Triacylglycerol Biosynthesis TG(18:0/20:5(5Z,8Z,11Z,14Z,17Z)/20:0) (SMP0018792, PW019667)

Organism: Homo sapiens
Category: Metabolite Pathway / Metabolic

Summary
A triglyceride (TG, triacylglycerol, TAG, or triacylglyceride) is an ester derived from glycerol and three fatty acids. Triglycerides are the main constituents of body fat in humans and other animals, as well as vegetable fat. They are also present in the blood to enable the bidirectional transference of adipose fat and blood glucose from the liver, and are a major component of human skin oils. (Wikipedia) De novo biosynthesis of triglycerides is also known as the phosphatidic acid pathway, and it is mainly associated with the liver and adipose tissue. All membrane-localized enzymes are coloured dark green in the image. First, dihydroxyacetone phosphate (or glycerone phosphate) from glycolysis is used by the cytosolic enzyme glycerol-3-phosphate dehydrogenase [NAD(+)] to synthesize sn-glycerol 3-phosphate. Second, the mitochondrial outer membrane enzyme glycerol-3-phosphate acyltransferase esterifies an acyl-group to the sn-1 position of sn-glycerol 3-phosphate to form 1-acyl-sn-glycerol 3-phosphate (lysophosphatidic acid or LPA). The next three steps are localized to the endoplasmic reticulum membrane. The enzyme 1-acyl-sn-glycerol-3-phosphate acyltransferase converts LPA into phosphatidic acid (1,2-diacyl-sn-glycerol 3-phosphate) by esterifying an acyl-group to the sn-2 position of the glycerol backbone. Next, magnesium-dependent phosphatidate phosphatase catalyzes the conversion of phosphatidic acid into diacylglycerol. Last, the enzyme diacylglycerol O-acyltransferase synthesizes triacylglycerol from diacylglycerol and a fatty acyl-CoA.

Proteins
1-acyl-sn-glycerol-3-phosphate acyltransferase alpha (AGPAT1, Q99943); Diacylglycerol O-acyltransferase 1 (DGAT1, O75907); Glycerol-3-phosphate acyltransferase 1, mitochondrial (GPAM, Q9HCL2); Glycerol-3-phosphate dehydrogenase [NAD(+)], cytoplasmic (GPD1, P21695); Phosphatidate phosphatase LPIN1 (LPIN1, Q14693)

Metabolites
Coenzyme A; DG(18:0/20:5(5Z,8Z,11Z,14Z,17Z)/0:0); Dihydroxyacetone phosphate; Eicosanoyl-CoA; Eicosapentaenoyl-CoA; Glycerol 3-phosphate; Hydrogen Ion; LPA(18:0/0:0); NAD; NADH; PA(18:0/20:5(5Z,8Z,11Z,14Z,17Z)); Phosphate; Stearoyl-CoA; TG(18:0/20:5(5Z,8Z,11Z,14Z,17Z)/20:0); Water

Reactions
1. NADH + Dihydroxyacetone phosphate + Hydrogen Ion => NAD + Glycerol 3-phosphate; enzyme: Glycerol-3-phosphate dehydrogenase [NAD(+)], cytoplasmic (GPD1)
2. Stearoyl-CoA + Glycerol 3-phosphate => Coenzyme A + LPA(18:0/0:0); enzyme: Glycerol-3-phosphate acyltransferase 1, mitochondrial (GPAM)
3. Eicosapentaenoyl-CoA + LPA(18:0/0:0) => Coenzyme A + PA(18:0/20:5(5Z,8Z,11Z,14Z,17Z)); enzyme: 1-acyl-sn-glycerol-3-phosphate acyltransferase alpha (AGPAT1)
4. Water + PA(18:0/20:5(5Z,8Z,11Z,14Z,17Z)) => DG(18:0/20:5(5Z,8Z,11Z,14Z,17Z)/0:0) + Phosphate; enzyme: Phosphatidate phosphatase LPIN1 (LPIN1)
5. DG(18:0/20:5(5Z,8Z,11Z,14Z,17Z)/0:0) + Eicosanoyl-CoA => TG(18:0/20:5(5Z,8Z,11Z,14Z,17Z)/20:0) + Coenzyme A; enzyme: Diacylglycerol O-acyltransferase 1 (DGAT1)

Linked pathways
Glycolysis via Dihydroxyacetone phosphate

References
PMID 18238778, PMID 21873652, PMID 16214399, PMID 8944226, PMID 24549054, PMID 7772607, PMID 14702039, PMID 17974005